Lactococcus_lactis_subsp._lactis_Il1403_SEED_model (yw595/SEED): Pterin biosynthesis
Organism: Lactococcus lactis subsp. lactis Il1403
6 reactions and 2 genes.

1. NADPH:6,7-dihydropteridine oxidoreductase (rxn01314), EC 1.5.1.34
   NADPH + H+ + Dihydrobiopterin <=> NADP + Tetrahydrobiopterin  (cytosol)
   Genes: peg.188

2. NADH:6,7-dihydropteridine oxidoreductase (rxn01313), EC 1.5.1.34
   NADH + H+ + Dihydrobiopterin <=> NAD + Tetrahydrobiopterin  (cytosol)
   Genes: peg.188

3. GTP 7,8-8,9-dihydrolase (rxn00302), EC 3.5.4.16
   H2O + GTP => Formamidopyrimidine nucleoside triphosphate  (cytosol)
   Genes: peg.1188

4. Formamidopyrimidine nucleoside triphosphate 7,8-8,9-dihydrolase (rxn03419), EC 3.5.4.16
   H2O + Formamidopyrimidine nucleoside triphosphate <=> Formate + H+ + 2,5-Diaminopyrimidine nucleoside triphosphate  (cytosol)
   Genes: peg.1188

5. GTP 7,8-8,9-dihydrolase (rxn03421), EC 3.5.4.16
   2,5-Diaminopyrimidine nucleoside triphosphate <=> 2,5-Diamino-6-(5'-triphosphoryl-3',4'-trihydroxy-2'-oxopentyl)- amino-4-oxopyrimidine  (cytosol)
   Genes: peg.1188

6. 2-Amino-4-hydroxy-6-(erythro-1,2,3-trihydroxypropyl) (rxn03174), EC 3.5.4.16
   2,5-Diamino-6-(5'-triphosphoryl-3',4'-trihydroxy-2'-oxopentyl)- amino-4-oxopyrimidine => H2O + 7,8-Dihydroneopterin 3'-triphosphate  (cytosol)
   Genes: peg.1188